Glycerolipid metabolism - Achromobacter sp. ES-001
KEGG pathway acha00561
Organism: Achromobacter sp. ES-001 (Prokaryotes > Bacteria > Betaproteobacteria > Achromobacter)
The steps and any description are KEGG's general ones. This genome's genes are matched to them by orthology.
Class: Metabolism > Lipid metabolism

## Reactions
- 1-Acyl-sn-glycerol 3-phosphate => Phosphatidate. Phosphatidate + CoA <=> 1-Acyl-sn-glycerol 3-phosphate + Acyl-CoA (R02241, EC 2.3.1.51). Catalysed by 1-acyl-sn-glycerol-3-phosphate acyltransferase: KYT87_02530, KYT87_03905.
- Glycerol => sn-Glycerol 3-phosphate. ATP + Glycerol <=> ADP + sn-Glycerol 3-phosphate (R00847, EC 2.7.1.30). Catalysed by glycerol kinase: glpK (KYT87_02260), KYT87_16960.
- Acyl phosphate + sn-Glycerol 3-phosphate => 1-Acyl-sn-glycerol 3-phosphate. Acyl phosphate + sn-Glycerol 3-phosphate <=> 1-Acyl-sn-glycerol 3-phosphate + Orthophosphate (R12241, EC 2.3.1.275). Catalysed by acyl phosphate:glycerol-3-phosphate acyltransferase: plsY (KYT87_13220).
- 1,2-Diacyl-sn-glycerol => Phosphatidate. ATP + 1,2-Diacyl-sn-glycerol <=> ADP + Phosphatidate (R02240, EC 2.7.1.107). Catalysed by diacylglycerol kinase (ATP): KYT87_24945.
- 1,2-Diacyl-sn-glycerol => 1,2-Diacyl-3-alpha-D-glucosyl-sn-glycerol. UDP-glucose + 1,2-Diacyl-sn-glycerol <=> UDP + 1,2-Diacyl-3-alpha-D-glucosyl-sn-glycerol (R10850, EC 2.4.1.337). Catalysed by 1,2-diacylglycerol 3-alpha-glucosyltransferase/glucuronosyltransferase: KYT87_28455.
- Glycerol <=> Glycerone. Glycerol + NAD+ <=> Glycerone + NADH + H+ (R01034, EC 1.1.1.6). Catalysed by glycerol dehydrogenase: KYT87_20950.
- D-Glyceraldehyde <=> D-Glycerate. D-Glyceraldehyde + NAD+ + H2O <=> D-Glycerate + NADH + H+ (R01752, EC 1.2.1.3). Catalysed by aldehyde dehydrogenase (NAD+): KYT87_10625, KYT87_25720.
- D-Glycerate => 2-Phospho-D-glycerate. D-Glycerate + ATP <=> 2-Phospho-D-glycerate + ADP (R08572, EC 2.7.1.165). Catalysed by glycerate 2-kinase: KYT87_03865.
- Glycerol <=> D-Glyceraldehyde. Glycerol + NADP+ <=> D-Glyceraldehyde + NADPH + H+ (R01041, EC 1.1.1.2). Catalysed by alcohol dehydrogenase (NADP+): KYT87_18325.
- Acyl-[acyl-carrier protein] => Acyl phosphate. Acyl-[acyl-carrier protein] + Orthophosphate <=> Acyl phosphate + Acyl-carrier protein (R12240, EC 2.3.1.274). Catalysed by phosphate acyltransferase: plsX (KYT87_06515).
